pentose phosphate pathway (oxidative branch) I in an organism or community that the file does not name
Subsystem of ecore (jotech/gapseq), a genome-scale metabolic model of an organism or community that the file does not name. It holds 6 reactions and 3 genes.
The model file names no subsystems; reactions are grouped by the subsystem or pathway that their identifiers have in BiGG, VMH, KEGG or MetaCyc, so a group may be only a fragment of its pathway.

1. D-glucose-6-phosphate:NADP+ 1-oxidoreductase (rxn00604_c0), EC 1.1.1.49
   NADP + D-glucose-6-phosphate ⇌ H+ + NADPH + 6-phospho-D-glucono-1-5-lactone  (cytosol)
   Genes: sp_P0AC53_G6PD_ECOLI

2. 6-Phospho-D-glucono-1,5-lactone lactonohydrolase (rxn01476_c0), EC 3.1.1.31
   H2O + 6-phospho-D-glucono-1-5-lactone → H+ + 6-Phospho-D-gluconate  (cytosol)
   Genes: sp_P52697_6PGL_ECOLI

3. 6-Phospho-D-gluconate:NADP+ 2-oxidoreductase (decarboxylating) (rxn01115_c0), EC 1.1.1.44
   NADP + 6-Phospho-D-gluconate → NADPH + CO2 + D-Ribulose5-phosphate  (cytosol)
   Genes: sp_P00350_6PGD_ECOLI

4. rxn11040 (rxn11040_c0), EC 1.1.1.44
   NAD + 6-Phospho-D-gluconate → NADH + CO2 + D-Ribulose5-phosphate  (cytosol)
   Genes: sp_P00350_6PGD_ECOLI

5. beta-D-Glucose-6-phosphate:NADP+ 1-oxoreductase (rxn01975_c0), EC 1.1.1.49
   NADP + beta-D-Glucose 6-phosphate ⇌ H+ + NADPH + 6-phospho-D-glucono-1-5-lactone  (cytosol)
   Genes: sp_P0AC53_G6PD_ECOLI

6. D-glucose-6-phosphate:NADP+ 1-oxidoreductase (rxn15072_c0), EC 1.1.1.49
   NADP + 6-O-phosphonato-alpha-D-glucopyranose ⇌ H+ + NADPH + 6-phospho-D-glucono-1-5-lactone  (cytosol)
   Genes: sp_P0AC53_G6PD_ECOLI